One subsystem of Lactobacillus plantarum UCMA 3037 (Tjmoutinho/Lactobacillus), a genome-scale metabolic model of Lactiplantibacillus plantarum UCMA 3037: 7 reactions and 5 genes.
The model file names no subsystems; reactions are grouped by the subsystem or pathway that their identifiers have in BiGG, VMH, KEGG or MetaCyc, so a group may be only a fragment of its pathway.

- ATP + L-Lysine + UDP-N-acetylmuramoyl-L-alanyl-D-glutamate <-> ADP + Phosphate + H+ + UDP-N-acetylmuramoyl-L-alanyl-D-glutamyl-L-lysine in the cytosol. UDP-N-acetylmuramoyl-L-alanyl-D-glutamate:L-lysine gamma-ligase (ADP-forming) (EC 6.3.2.7), encoded by 1284223_._3_._peg_._578.
- H2O + Bactoprenyl diphosphate -> Phosphate + 2 H+ + Undecaprenylphosphate in the cytosol. Undecaprenyl-diphosphate phosphohydrolase (EC 3.6.1.27), encoded by 1284223_._3_._peg_._1253.
- Undecaprenylphosphate + UDPMurAc(oyl-L-Ala-D-gamma-Glu-L-Lys-D-Ala-D-Ala) <-> UMP + MurAc(oyl-L-Ala-D-gamma-Glu-L-Lys-D-Ala-D-Ala)-diphospho- undecaprenol in the cytosol. UDPMurAc(oyl-L-Ala-D-gamma-Glu-L-Lys-D-Ala-D-Ala):undecaprenyl-phosphate phospho-N-acetylmuramoyl-pentapeptide-transferase (EC 2.7.8.13), encoded by 1284223_._3_._peg_._1895.
- Undecaprenylphosphate + UDP-N-acetylmuramoyl-L-alanyl-D-glutamyl-6-carboxy-L-lysyl-D-alanyl- D-alanine <-> UMP + Undecaprenyl-diphospho-N-acetylmuramoyl-L-alanyl-D-glutamyl-meso-2-6-diaminopimeloyl-D-alanyl-D-alanine in the cytosol. UDP-N-acetylmuramoyl-L-alanyl-gamma-D-glutamyl-meso-2,6-diaminopimeloyl-D-alanyl-D-alanine:undecaprenyl-phosphate phospho-N-acetylmuramoyl-pentapeptide-transferase (EC 2.7.8.13), encoded by 1284223_._3_._peg_._1895.
- UDP-N-acetylglucosamine + Undecaprenyl-diphospho-N-acetylmuramoyl-L-alanyl-D-glutamyl-meso-2-6-diaminopimeloyl-D-alanyl-D-alanine <-> UDP + Undecaprenyl-diphospho-N-acetylmuramoyl--N-acetylglucosamine-L-ala-D-glu-meso-2-6-diaminopimeloyl-D-ala-D-ala in the cytosol. UDP-N-acetyl-D-glucosamine:undecaprenyl-diphospho-N-acetylmuramoyl-L-alanyl-gamma-D-glutamyl-meso-2,6-diaminopimeloyl-D-alanyl-D-alanine 4-beta-N-acetylglucosaminlytransferase (EC 2.4.1.227), encoded by 1284223_._3_._peg_._1893.
- UDP-N-acetylglucosamine + MurAc(oyl-L-Ala-D-gamma-Glu-L-Lys-D-Ala-D-Ala)-diphospho- undecaprenol <-> UDP + Undecaprenyl-diphospho-N-acetylmuramoyl-(N-acetylglucosamine)-L-alanyl-gamma-D-glutamyl-L-lysyl-D-alanyl-D-alanine in the cytosol. UDP-N-acetyl-D-glucosamine:N-acetyl-alpha-D-muramyl(oyl-L-Ala-gamma-D-Glu-L-Lys-D-Ala-D-Ala)-diphosphoundecaprenol 4-beta-N-acetylglucosaminlytransferase (EC 2.4.1.227), encoded by 1284223_._3_._peg_._1893.
- ATP + NH3 + Undecaprenyl-diphospho-N-acetylmuramoyl-(N-acetylglucosamine)-L-alanyl-gamma-D-glutamyl-L-lysyl-D-alanyl-D-alanine -> ADP + Phosphate + H+ + Undecaprenyl-diphospho-N-acetylmuramoyl-(N-acetylglucosamine)-L-alanyl-D-isoglutaminyl-L-lysyl-D-alanyl-D-alanine in the cytosol. Undecaprenyl-diphospho-N-acetylmuramoyl-(N-acetylglucosamine)-L-alanyl-gamma-D-glutamyl-L-lysyl-D-alanyl-D-alanine:ammonia ligase (ADP-forming) (EC 6.3.5.-), encoded by 1284223_._3_._peg_._568.

Genes: 1284223_._3_._peg_._1893, 1284223_._3_._peg_._1895, 1284223_._3_._peg_._578, 1284223_._3_._peg_._568, 1284223_._3_._peg_._1253

Subsystem: Peptidoglycan biosynthesis